Lactobacillus casei 5b (Tjmoutinho/Lactobacillus): Pentose and glucuronate interconversions
Organism: Lacticaseibacillus casei 5b
10 reactions and 12 genes.
The model file names no subsystems; reactions are grouped by the subsystem or pathway that their identifiers have in BiGG, VMH, KEGG or MetaCyc, so a group may be only a fragment of its pathway.

1. L-ribulose-5-phosphate 4-epimerase, EC 5.1.3.4
   L-ribulose-5-phosphate ⇌ D-Xylulose5-phosphate  (cytosol)
   Genes: 1378069_._5_._peg_._1452

2. ATP:D-xylulose 5-phosphotransferase, EC 2.7.1.17
   ATP + D-Lyxulose ⇌ ADP + H+ + D-Xylulose5-phosphate  (cytosol)
   Genes: 1378069_._5_._peg_._1423

3. ATP:D-ribulose 5-phosphotransferase, EC 2.7.1.16, 2.7.1.47
   ATP + D-Ribulose ⇌ ADP + H+ + D-Ribulose5-phosphate  (cytosol)
   Genes: 1378069_._5_._peg_._189

4. D-xylose aldose-ketose-isomerase, EC 5.3.1.5
   Xylose ⇌ D-Lyxulose  (cytosol)
   Genes: 1378069_._5_._peg_._465

5. UTP:alpha-D-glucose-1-phosphate uridylyltransferase, EC 2.7.7.9
   UTP + Glucose-1-phosphate ⇌ PPi + UDP-glucose  (cytosol)
   Genes: 1378069_._5_._peg_._2575

6. rxn05122, EC 3.2.1.67
   H2O + Digalacturonate ⇌ 2 D-Galacturonate  (cytosol)
   Genes: 1378069_._5_._peg_._2456

7. L-ribulose-5-phosphate 3-epimerase, EC 5.-.-.-, 5.1.3.1, 5.1.3.22
   L-ribulose-5-phosphate ⇌ L-Xylulose 5-phosphate  (cytosol)
   Genes: 1378069_._5_._peg_._1937 or 1378069_._5_._peg_._2823

8. L-Arabitol:NADP+ 1-oxidoreductase, EC 1.1.1.21
   NADP + L-Lyxitol ⇌ NADPH + H+ + L-Arabinose  (cytosol)
   Genes: 1378069_._5_._peg_._2978

9. L-Arabinose aldose-ketose-isomerase, EC 5.3.1.4
   L-Arabinose ⇌ L-Ribulose  (cytosol)
   Genes: 1378069_._5_._peg_._163

10. L-xylulose 1-phosphate glycolaldehyde-lyase (glycerone-phosphate-forming), EC 4.1.2.19
   L-Xylulose 1-phosphate ⇌ Glycerone-phosphate + Glycolaldehyde  (cytosol)
   Genes: 1378069_._5_._peg_._1433 or 1378069_._5_._peg_._2929